Cardiolipin Biosynthesis CL(10:0/12:0/24:1(11Z)/24:0) (PW003996)

Organism: Saccharomyces cerevisiae S288C
Source: YMDB

Proteins
Probable 1-acyl-sn-glycerol-3-phosphate acyltransferase (SLC1, YDL052C, P33333); Glycerol-3-phosphate O-acyltransferase 1 (GPT1, YBL011W, P32784); Glycerol-3-phosphate O-acyltransferase 2 (GPT2, YKR067W, P36148); Lysophospholipid acyltransferase (ALE1, YOR175C, Q08548); CDP-diacylglycerol--glycerol-3-phosphate 3-phosphatidyltransferase (PGS1, YCL004W, P25578); Phosphatidate cytidylyltransferase (CDS1, YBR029C, P38221); Cardiolipin synthase (CRD1, YDL142C, Q07560); Lipase 5 (TGL5, YOR081C, Q12043); Lipase 4 (TGL4, YKR089C, P36165); Phosphatidylglycerophosphatase GEP4, mitochondrial (GEP4, YHR100C, P38812); Taz1p (N1NWI7); Cld1p (N1P9W4); Mitochondrial distribution and morphology protein 35 (MDM35, YKL053C-A, O60200); Mitochondrial distribution and morphology protein 10 (MDM10, YAL010C, P18409); Maintenance of mitochondrial morphology protein 1 (MMM1, YLL006W, P41800); Mitochondrial distribution and morphology protein 34 (MDM34, YGL219C, P53083); Phosphatidate cytidylyltransferase, mitochondrial (TAM41, YGR046W, P53230); Protein UPS1, mitochondrial (UPS1, YLR193C, Q05776); Lysophosphatidic acid:oleoyl-CoA acyltransferase 1 (LOA1, YPR139C, Q06508); Mitochondrial distribution and morphology protein 12 (MDM12, YOL009C, Q92328)

Metabolites
Coenzyme A; Glycerol 3-phosphate; Pyrophosphate; LPA(16:0/0:0); Cytidine triphosphate; Palmityl-CoA; Dihydroxyacetone phosphate; Cytidine monophosphate; NADPH; NADP; hexadec-2-enoyl-CoA; palmitoyl-CoA; hydron; water; phosphate; PA(16:0/16:1(9Z)); CL(10:0/12:0/24:1(11Z)/24:0); 1-MLCL(0:0/16:0/16:0/16:0); 2-MLCL(16:0/16:0/16:0/0:0); CDP-DG(10:0/12:0); CDP-DG(24:1(11Z)/24:0); PA(10:0/12:0); PGP(16:0/16:0); PG(16:0/16:0); Glycerone phosphate

Reactions of these enzymes among the pathway's metabolites
1. PA(10:0/12:0) + Hydrogen Ion + Cytidine triphosphate => Pyrophosphate + CDP-DG(10:0/12:0); enzyme: Phosphatidate cytidylyltransferase (CDS1), Phosphatidate cytidylyltransferase, mitochondrial (TAM41)
2. CDP-DG(10:0/12:0) + Glycerol 3-phosphate => PGP(16:0/16:0) + Hydrogen Ion + Cytidine monophosphate; enzyme: CDP-diacylglycerol--glycerol-3-phosphate 3-phosphatidyltransferase (PGS1)
3. PGP(16:0/16:0) + water => phosphate + PG(16:0/16:0); enzyme: Phosphatidylglycerophosphatase GEP4, mitochondrial (GEP4)
4. PG(16:0/16:0) + CDP-DG(24:1(11Z)/24:0) => Cytidine monophosphate + Hydrogen Ion + CL(10:0/12:0/24:1(11Z)/24:0); enzyme: Cardiolipin synthase (CRD1)
5. CL(10:0/12:0/24:1(11Z)/24:0) => 1-MLCL(0:0/16:0/16:0/16:0); enzyme: Cld1p (N1P9W4)
6. 2-MLCL(16:0/16:0/16:0/0:0) => CL(10:0/12:0/24:1(11Z)/24:0); enzyme: Taz1p (N1NWI7)